Generated from BioCyc Pathway/Genome Database (SystemsBioinformatics/pub-data): pentose phosphate pathway (non-oxidative branch)
Organism: an organism or community that the file does not name
5 reactions and 4 genes.
The model file names no subsystems; reactions are grouped by the subsystem or pathway that their identifiers have in BiGG, VMH, KEGG or MetaCyc, so a group may be only a fragment of its pathway.

- D-ribulose 5-phosphate => D-xylulose 5-phosphate in the CCO-CYTOSOL. D-Ribulose-5-phosphate 3-epimerase (EC 5.1.3.1), encoded by BP3266. BIOCYC: RIBULP3EPIM-RXN
- D-ribose 5-phosphate + D-xylulose 5-phosphate => D-glyceraldehyde 3-phosphate + D-sedoheptulose 7-phosphate in the CCO-CYTOSOL. 1TRANSKETO-RXN (EC 2.2.1.1), encoded by BP0999. BIOCYC: 1TRANSKETO-RXN
- D-glyceraldehyde 3-phosphate + D-sedoheptulose 7-phosphate => D-erythrose 4-phosphate + beta-D-fructofuranose 6-phosphate in the CCO-CYTOSOL. Sedoheptulose-7-phosphate:D-glyceraldehyde-3-phosphate (EC 2.2.1.2), encoded by BP1451. BIOCYC: TRANSALDOL-RXN
- D-erythrose 4-phosphate + D-xylulose 5-phosphate => beta-D-fructofuranose 6-phosphate + D-glyceraldehyde 3-phosphate in the CCO-CYTOSOL. 2TRANSKETO-RXN (EC 2.2.1.1), encoded by BP0999. BIOCYC: 2TRANSKETO-RXN
- D-ribulose 5-phosphate => D-ribose 5-phosphate in the CCO-CYTOSOL. D-Ribose-5-phosphate ketol-isomerase (EC 5.3.1.6), encoded by BP2339. BIOCYC: RIB5PISOM-RXN

Genes: BP3266, BP0999, BP2339, BP1451